# Selenocompound metabolism - Cellvibrio sp. PSBB023
KEGG pathway ceb00450
Organism: Cellvibrio sp. PSBB023 (Prokaryotes > Bacteria > other Gammaproteobacteria > Cellvibrio)
Projected from a reference pathway through KEGG orthologs, so not all of it need apply to this organism.
Class: Metabolism > Metabolism of other amino acids

Reactions:
L-Selenocysteine => L-Alanine + Hydrogen selenide. L-Selenocysteine + Reduced acceptor <=> Hydrogen selenide + L-Alanine + Acceptor (R03599, EC 4.4.1.16). Catalysed by cysteine desulfurase / selenocysteine lyase: B0D95_03335, B0D95_05580.
Selenate => Adenylyl selenate. ATP + Selenate <=> Diphosphate + Adenylyl selenate (R04929, EC 2.7.7.4). Catalysed by sulfate adenylyltransferase subunit 1: B0D95_04235; sulfate adenylyltransferase subunit 2: B0D95_04230.
L-Selenocystathionine => Selenohomocysteine. L-Selenocystathionine + H2O <=> Selenohomocysteine + Ammonia + Pyruvate (R04941, EC 4.4.1.13). Catalysed by cysteine-S-conjugate beta-lyase: B0D95_04960.
Selenohomocysteine => L-Selenomethionine. Selenohomocysteine + 5-Methyltetrahydropteroyltri-L-glutamate <=> L-Selenomethionine + Tetrahydropteroyltri-L-glutamate (R09365, EC 2.1.1.13, 2.1.1.14). Catalysed by 5-methyltetrahydrofolate--homocysteine methyltransferase: B0D95_07610; 5-methyltetrahydropteroyltriglutamate--homocysteine methyltransferase: B0D95_05960, B0D95_19410.
L-Selenomethionine => Selenomethionyl-tRNA(Met). ATP + L-Selenomethionine + tRNA(Met) <=> AMP + Diphosphate + Selenomethionyl-tRNA(Met) (R04773, EC 6.1.1.10). Catalysed by methionyl-tRNA synthetase: metG (B0D95_01145).
Selenite => Hydrogen selenide. Hydrogen selenide + 3 NADP+ + 3 H2O <=> Selenite + 3 NADPH + 5 H+ (R03596, EC 1.8.1.9). Catalysed by thioredoxin reductase (NADPH): B0D95_07780.
Methylselenic acid => Methaneselenol. 2 NADPH + 2 H+ + Methylselenic acid <=> 2 NADP+ + 2 H2O + Methaneselenol (R09372, EC 1.8.1.9). Catalysed by thioredoxin reductase (NADPH): B0D95_07780.
